One subsystem of BC07LN_41 (blhansen/GEM_method_review), a genome-scale metabolic model of an organism or community that the file does not name: 5 reactions and 4 genes.
The model file names no subsystems; reactions are grouped by the subsystem or pathway that their identifiers have in BiGG, VMH, KEGG or MetaCyc, so a group may be only a fragment of its pathway.

reaction | equation | compartment | EC | gene rule | PMID
beta-Carotene dioxygenase | beta-carotene + dioxygen → 2 All-trans-Retinal | cytoplasm | 1.13.11.63, 1.14.99.36 | HGNC:13815 | -
retinal dehydrogenase | water + NAD(1-) + All-trans-Retinal → 2 proton + NADH(2-) + all-trans-retinoate | cytoplasm | 1.2.1.36 | - | -
4-oxo-retinoic acid formation (oxidation) | dioxygen + 2 all-trans-retinoate → 4 proton + 2 4-oxo-retinoic acid | cytoplasm | - | - | -
13-cis-retinoic acid isomerase | all-trans-retinoate ⇌ isotretinoin | cytoplasm | - | HGNC:4632 or HGNC:4632 or HGNC:4638 or HGNC:4626 | -
retinal dehydrogenase (NADPH) | water + NADP(3-) + All-trans-Retinal → 2 proton + NADPH(4-) + all-trans-retinoate | cytoplasm | - | - | -

Subsystem: VITAMIN A METABOLISM